allOutput (diCenzo-GC/S_meliloti_pSymA_swapping): Pyruvate metabolism
Organism: an organism or community that the file does not name
9 reactions and 19 genes.
The model file names no subsystems; reactions are grouped by the subsystem or pathway that their identifiers have in BiGG, VMH, KEGG or MetaCyc, so a group may be only a fragment of its pathway.

- (R)-S-Lactoylglutathione ⇌ GSH + 2-Oxopropanal in the cytosol. S Lactoylglutathione methylglyoxal lyase isomerizing (EC 4.4.1.5), encoded by Annotated_BL225C.CDS.8606.
- H2O + NAD + L-Lactaldehyde ⇌ 2 H+ + NADH + L-Lactate in the cytosol. (S)-lactaldehyde:NAD+ oxidoreductase (EC 1.2.1.-, 1.2.1.21, 1.2.1.22), encoded by (Annotated_BL225C.CDS.3971 or Annotated_BL225C.CDS.12091 or Annotated_BL225C.CDS.10192 or Annotated_BL225C.CDS.12216) or (Annotated_BL225C.CDS.7378 and Annotated_BL225C.CDS.7378).
- L-Lactate + 2 Cytochrome c3+ ⇌ 2 H+ + Pyruvate + 2 Cytochrome c2+ in the cytosol. (S)-Lactate:ferricytochrome-c 2-oxidoreductase (EC 1.1.2.3), encoded by Annotated_BL225C.CDS.12251 or Annotated_BL225C.CDS.7234 or Annotated_BL225C.CDS.9251 or Annotated_BL225C.CDS.12259 or Annotated_BL225C.CDS.11982.
- H+ + ATP + Phosphate + Pyruvate ⇌ PPi + Phosphoenolpyruvate + AMP in the cytosol. ATP:pyruvate,orthophosphate phosphotransferase (EC 2.7.9.1), encoded by Annotated_BL225C.CDS.7690.
- Acetyl-CoA + H2O + Glyoxalate → H+ + CoA + L-Malate in the cytosol. L-Malate glyoxylate-lyase (CoA-acetylating) (EC 2.3.3.9, 4.1.3.2), encoded by Annotated_BL225C.CDS.10304.
- NADP + L-Malate → CO2 + NADPH + Pyruvate in the cytosol. (S)-Malate:NADP+ oxidoreductase(oxaloacetate-decarboxylating) (EC 1.1.1.40), encoded by Annotated_BL225C.CDS.7175.
- NAD + L-Malate → CO2 + NADH + Pyruvate in the cytosol. (S)-Malate:NADP+ oxidoreductase(oxaloacetate-decarboxylating) (EC 1.1.1.38, 1.1.1.39), encoded by Annotated_BL225C.CDS.8723.
- H2O + (R)-S-Lactoylglutathione → H+ + GSH + D-Lactate in the cytosol. S-(2-Hydroxyacyl)glutathione hydrolase (EC 3.1.2.6), encoded by Annotated_BL225C.CDS.12285 or Annotated_BL225C.CDS.9627 or Annotated_BL225C.CDS.12286.
- Acetylphosphate + H2O → 2 H+ + Acetate + Phosphate in the cytosol. Acetyl phosphate phosphohydrolase (EC 3.6.1.7), encoded by Annotated_BL225C.CDS.6804.

Genes: Annotated_BL225C.CDS.8606, Annotated_BL225C.CDS.3971, Annotated_BL225C.CDS.12091, Annotated_BL225C.CDS.10192, Annotated_BL225C.CDS.12216, Annotated_BL225C.CDS.7378, Annotated_BL225C.CDS.10304, Annotated_BL225C.CDS.12285, Annotated_BL225C.CDS.9627, Annotated_BL225C.CDS.12286, Annotated_BL225C.CDS.7175, Annotated_BL225C.CDS.6804, Annotated_BL225C.CDS.12251, Annotated_BL225C.CDS.7234, Annotated_BL225C.CDS.9251, Annotated_BL225C.CDS.12259, Annotated_BL225C.CDS.11982, Annotated_BL225C.CDS.8723, Annotated_BL225C.CDS.7690